One subsystem of Path2Models BMID000000140285, a genome-scale metabolic model of Salinibacter ruber (strain M8): 23 reactions and 24 genes.
The model assigns no subsystems; reactions are grouped by the KEGG pathway of their KEGG reaction, so a group may be only a fragment of its pathway. Arrows are two-way because the pipeline did not curate directions.

reaction | equation | compartment | EC | gene rule | PMID
(S)-3-Hydroxybutanoyl-CoA:NAD+ oxidoreductase | H(+) + NADH(2-) + acetoacetyl-CoA(4-) ⇌ (S)-3-hydroxybutanoyl-CoA(4-) + NAD(+) | intracellular | 1.1.1.157, 1.1.1.211, 1.1.1.35 | SRM_01398 or SRM_01651 or SRM_01605 | -
(S)-3-Hydroxybutanoyl-CoA hydro-lyase | H2O + crotonoyl-CoA(4-) ⇌ (S)-3-hydroxybutanoyl-CoA(4-) | intracellular | 4.2.1.-, 4.2.1.116, 4.2.1.17, 4.2.1.55 | SRM_01651 | -
(S)-3-Hydroxybutanoyl-CoA 3-epimerase | (R)-3-hydroxybutanoyl-CoA(4-) ⇌ (S)-3-hydroxybutanoyl-CoA(4-) | intracellular | 5.1.2.3 | SRM_01651 | -
(S)-3-Hydroxybutanoyl-CoA:NADP+ oxidoreductase | H(+) + acetoacetyl-CoA(4-) + NADPH ⇌ (S)-3-hydroxybutanoyl-CoA(4-) + NADP(+) | intracellular | 1.1.1.157, 1.1.1.35 | SRM_01605 or SRM_01398 or SRM_01651 | -
Succinate-semialdehyde:NADP+ oxidoreductase | 2 H(+) + succinate(2-) + NADPH ⇌ 4-oxobutanoate + H2O + NADP(+) | intracellular | 1.2.1.16, 1.2.1.79 | SRM_01538 or MetaCyc_GCIK_3131_MONOMER | -
Succinate-semialdehyde:NAD+ oxidoreductase | 2 H(+) + NADH(2-) + succinate(2-) ⇌ 4-oxobutanoate + H2O + NAD(+) | intracellular | 1.2.1.16, 1.2.1.24 | SRM_01538 | -
Butanoyl-CoA:(acceptor) 2,3-oxidoreductase | H(+) + NADH(2-) + crotonoyl-CoA(4-) ⇌ butanoyl-CoA + NAD(+) | intracellular | 1.3.1.44, 1.3.8.1, 1.3.99.2 | SRM_01401 or SRM_01907 | -
Butanoyl-CoA:oxygen 2-oxidoreductase | H(+) + crotonoyl-CoA(4-) + FADH2 ⇌ H(+) + butanoyl-CoA + FAD | intracellular | 1.3.3.6, 1.3.8.1, 1.3.8.7, 1.3.99.-, 1.3.99.2, 1.3.99.3 | SRM_01401 or SRM_01907 | -
Butanoyl-CoA:acetate CoA-transferase | acetyl-CoA(4-) + butyrate ⇌ butanoyl-CoA + acetate | intracellular | 2.8.3.8 | - | -
(R,R)-Butane-2,3-diol:NAD+ oxidoreductase | H(+) + NADH(2-) + (R)-acetoin ⇌ (R,R)-butane-2,3-diol + NAD(+) | intracellular | 1.1.1.4 | - | -
(S,S)-butane-2,3-diol:NAD+ oxidoreductase | H(+) + NADH(2-) + (S)-acetoin ⇌ (S,S)-butane-2,3-diol + NAD(+) | intracellular | 1.1.1.4, 1.1.1.76 | - | -
R03544 | H(+) + NADH(2-) + butanal ⇌ butan-1-ol + NAD(+) | intracellular | 1.1.1.- | - | -
(R)-Acetoin:NAD+ oxidoreductase | H(+) + NADH(2-) + butane-2,3-dione ⇌ (R)-acetoin + NAD(+) | intracellular | 1.1.1.303, 1.1.1.4, 1.1.1.5 | - | -
Acetoin:NAD+ oxidoreductase | H(+) + NADH(2-) + butane-2,3-dione ⇌ (S)-acetoin + NAD(+) | intracellular | 1.1.1.304 | - | -
4-aminobutanoate:2-oxoglutarate aminotransferase | 4-oxobutanoate + L-glutamate ⇌ 4-aminobutanoate + 2-oxoglutarate | intracellular | 2.6.1.19 | - | -
Acetyl-CoA:acetyl-CoA C-acetyltransferase | CoA + acetoacetyl-CoA(4-) ⇌ 2 acetyl-CoA(4-) | intracellular | 2.3.1.16, 2.3.1.9 | SRM_01745 | -
(S)-3-hydroxy-3-methylglutaryl-CoA acetoacetate-lyase (acetyl-CoA-forming) | acetoacetate + acetyl-CoA(4-) ⇌ (3S)-3-hydroxy-3-methylglutaryl-CoA(5-) | intracellular | 4.1.3.4 | SRM_01435 or MetaCyc_GCIK_2723_MONOMER | -
Acetyl-CoA:formate C-acetyltransferase | CoA + pyruvate ⇌ acetyl-CoA(4-) + formate | intracellular | 1.97.1.4, 2.3.1.54 | SRM_01803 or SRM_02185 or SRM_02186 or SRM_02187 | -
pyruvate:ferredoxin 2-oxidoreductase (CoA-acetylating) | H(+) + CO(2) + reduced ferredoxin + acetyl-CoA(4-) ⇌ CoA + oxidized ferredoxin + pyruvate | intracellular | 1.2.7.-, 1.2.7.1 | SRM_01803 or SRM_02185 or SRM_02186 or SRM_02187 | -
pyruvate:pyruvate acetaldehydetransferase (decarboxylating) | H(+) + 2 pyruvate ⇌ CO(2) + 2-acetyllactate | intracellular | 2.2.1.6, 4.1.3.18 | SRM_02366 or SRM_02367 or MetaCyc_GCIK_2549_MONOMER or MetaCyc_GCIK_2553_MONOMER | -
Glutaconyl-1-CoA carboxy-lyase | H(+) + trans-glutaconyl-CoA ⇌ CO(2) + crotonoyl-CoA(4-) | intracellular | 1.3.8.6, 4.1.1.70 | - | -
(3R)-3-Hydroxybutanoyl-CoA hydro-lyase | H2O + crotonoyl-CoA(4-) ⇌ (R)-3-hydroxybutanoyl-CoA(4-) | intracellular | 1.1.1.36, 4.2.1.55 | MetaCyc_GCIK_2326_MONOMER | -
Succinate:ubiquinone oxidoreductase | succinate(2-) + Ubiquinone ⇌ Ubiquinol + fumarate(2-) | intracellular | 1.3.5.1 | SRM_00565 or SRM_00566 or SRM_00567 or SRM_00568 or SRM_02664 | -

Subsystem: Butanoate metabolism